Viral life cycle - HIV-1 - Cellulomonas sp. C5510
KEGG pathway celc03250
Organism: Cellulomonas sp. C5510 (Prokaryotes > Bacteria > Actinomycetota > Cellulomonas)
Projected from a reference pathway through KEGG orthologs, so not all of it need apply to this organism.
Class: Genetic Information Processing > Information processing in viruses

Genes:
* K5O09_00070: peptidylprolyl isomerase [K03767; EC 5.2.1.8]
